Lysine metabolism in Streptococcus agalactiae FSL S3 014
Subsystem of AGORA2 Streptococcus agalactiae FSL S3 014, a genome-scale metabolic model of Streptococcus agalactiae FSL S3 014, version 2.01. It holds 5 reactions and 4 genes.

1. Lysine biosynthesis AAA pathway 2/AcetylCoA to Lysine
   N2-Acetyl-L-aminoadipyl-delta-phosphate + Nicotinamide adenine dinucleotide phosphate - reduced -> N2-Acetyl-L-aminoadipate semialdehyde + Nicotinamide adenine dinucleotide phosphate + hydrogenphosphate  (cytosol)
   Genes: WP_000542450.1 or SAG0039_RS121170

2. N2-(D-1-carboxylethyl)-L-lysine:NADP+ oxidoreductase (L-lysine-forming)
   Water + Lysopine + Nicotinamide adenine dinucleotide phosphate <-> proton + L-lysine + Nicotinamide adenine dinucleotide phosphate - reduced + Pyruvate  (cytosol)
   Genes: SAG0039_RS117150 or WP_001865901.1

3. dihydrodipicolinate synthase, EC 4.3.3.7
   L-Aspartate 4-semialdehyde + Pyruvate -> 2,3-Dihydrodipicolinate + 2 Water + proton  (cytosol)

4. dihydrodipicolinate reductase (NADPH), EC 1.3.1.26
   2,3-Dihydrodipicolinate + proton + Nicotinamide adenine dinucleotide phosphate - reduced -> Nicotinamide adenine dinucleotide phosphate + 2,3,4,5-Tetrahydrodipicolinate  (cytosol)

5. 2,3,4,5-Tetrahydrodipicolinate conversion to L-2-Amino-6-oxopimelate (spontaneous)
   Water + proton + 2,3,4,5-Tetrahydrodipicolinate -> L-2-Amino-6-oxopimelate  (cytosol)

Genes: WP_000542450.1, SAG0039_RS121170, SAG0039_RS117150, WP_001865901.1